One subsystem of bifermentans_gapfilled_from_cdiff_metabolomics_qc (Massachusetts-Host-Microbiome-Center/nmr-cdiff), a genome-scale metabolic model of an organism or community that the file does not name: 6 reactions.
The model file names no subsystems; reactions are grouped by the subsystem or pathway that their identifiers have in BiGG, VMH, KEGG or MetaCyc, so a group may be only a fragment of its pathway.

reaction | equation | compartment | EC | gene rule | PMID
(S)-methylmalonyl-CoA carboxy-lyase (propanoyl-CoA-forming) | H+ + D-methylmalonyl-CoA -> CO2 + Propionyl-CoA | cytosol | 4.1.1.41, 4.1.1.94, 7.2.4.3 | - | -
glycerone-phosphate phosphate-lyase (methylglyoxal-forming) | Glycerone-phosphate -> Phosphate + 2-Oxopropanal | cytosol | 4.2.3.3 | - | -
aldose reductase (methylglyoxal) | NADPH + H+ + 2-Oxopropanal <-> NADP + Acetol | cytosol | 1.1.1.- | - | -
Propane-1,3-diol:NAD+ 1-oxidoreductase | NADH + H+ + Propanal <-> NAD + Optal | cytosol | 1.1.1.1, 1.1.1.202 | - | -
2-Hydroxybutyrate:NAD+ oxidoreductase | NAD + 2-Hydroxybutyrate -> NADH + H+ + 2-Oxobutyrate | cytosol | 1.1.1.27 | - | -
2-oxobutanoate:ferredoxin 2-oxidoreductase (CoA-propanoylating) | CoA + 2-Oxobutyrate + 2 Oxidizedferredoxin -> CO2 + H+ + Propionyl-CoA + 2 Reducedferredoxin | cytosol | 1.2.7.1, 1.2.7.2 | - | -

Subsystem: Propanoate metabolism